Cardiolipin Biosynthesis CL(10:0/i-16:0/i-20:0/24:0) (SMP0181866, PW183558)

Organism: Homo sapiens
Category: Metabolite Pathway / Metabolic

Description:
Cardiolipin (CL) is an important component of the inner mitochondrial membrane where it constitutes about 20% of the total lipid composition. It is essential for the optimal function of numerous enzymes that are involved in mitochondrial energy metabolism (Wikipedia). Cardiolipin biosynthesis occurs mainly in the mitochondria, but there also exists an alternative synthesis route for CDP-diacylglycerol that takes place in the endoplasmic reticulum. This second route may supplement this pathway. All membrane-localized enzymes are coloured dark green in the image. First, dihydroxyacetone phosphate (or glycerone phosphate) from glycolysis is used by the cytosolic enzyme glycerol-3-phosphate dehydrogenase [NAD(+)] to synthesize sn-glycerol 3-phosphate. Second, the mitochondrial outer membrane enzyme glycerol-3-phosphate acyltransferase esterifies an acyl-group to the sn-1 position of sn-glycerol 3-phosphate to form 1-acyl-sn-glycerol 3-phosphate (lysophosphatidic acid or LPA). Third, the enzyme 1-acyl-sn-glycerol-3-phosphate acyltransferase converts LPA into phosphatidic acid (PA or 1,2-diacyl-sn-glycerol 3-phosphate) by esterifying an acyl-group to the sn-2 position of the glycerol backbone. PA is then transferred to the inner mitochondrial membrane to continue cardiolipin synthesis. Fourth, magnesium-dependent phosphatidate cytidylyltransferase catalyzes the conversion of PA into CDP-diacylglycerol. Fifth, CDP-diacylglycerol--glycerol-3-phosphate 3-phosphatidyltransferase synthesizes phosphatidylglycerophosphate (PGP). Sixth, phosphatidylglycerophosphatase and protein-tyrosine phosphatase dephosphorylates PGP to form phosphatidylglycerol (PG). Last, cardiolipin synthase catalyzes the synthesis of cardiolipin by transferring a phosphatidyl group from a second CDP-diacylglycerol to PG. It requires a divalent metal cation cofactor.

References:
PMID 16678169, PMID 21173190, PMID 22409430, PMID 16460752, PMID 24549054, PMID 7772607, PMID 14702039, PMID 17974005